Lactobacillus casei (jmcamza/biotech-strains-gems): Butanoate metabolism
Organism: Lacticaseibacillus casei
5 reactions and 3 genes.
The model file names no subsystems; reactions are grouped by the subsystem or pathway that their identifiers have in BiGG, VMH, KEGG or MetaCyc, so a group may be only a fragment of its pathway.

1. R R  butanediol dehydrogenase, EC 1.1.1.4
   NAD+ + R R 2 3 Butanediol ⇌ H+ + NADH + R Acetoin  (cytosol)
   Genes: WP_087913050.1

2. Acetoin dehydrogenase
   NADP+ + R Acetoin → H+ + NADPH + Diacetyl  (cytosol)
   Genes: WP_087912101.1

3. Butyrate kinase, EC 2.7.2.7
   ATP + Butyrate (n-C4:0) → ADP + Butanoyl phosphate  (cytosol)

4. Phosphate butyryltransferase, EC 2.3.1.19
   Butanoyl-CoA + Phosphate ⇌ CoA + Butanoyl phosphate  (cytosol)
   Genes: WP_010489293.1

5. HCO3 equilibration reaction, EC 4.2.1.1
   CO2 + H2O ⇌ H+ + Bicarbonate  (cytosol)
   Genes: none (spontaneous)